One subsystem of Path2Models BMID000000140523, a genome-scale metabolic model of Corynebacterium diphtheriae (strain ATCC 27012 / C7 (beta)): 7 reactions and 7 genes.
The model assigns no subsystems; reactions are grouped by the KEGG pathway of their KEGG reaction, so a group may be only a fragment of its pathway. Arrows are two-way because the pipeline did not curate directions.

- H2O + trans-hex-2-enoyl-CoA <=> (S)-3-hydroxyhexanoyl-CoA in the intracellular. (S)-Hydroxyhexanoyl-CoA hydro-lyase (EC 4.2.1.-, 4.2.1.17, 4.2.1.74), encoded by CDC7B_0732.
- H2O + trans-oct-2-enoyl-CoA <=> (S)-3-hydroxyoctanoyl-CoA in the intracellular. (S)-Hydroxyoctanoyl-CoA hydro-lyase (EC 4.2.1.17, 4.2.1.74), encoded by CDC7B_0732.
- H2O + trans-dec-2-enoyl-CoA <=> (S)-3-hydroxydecanoyl-CoA in the intracellular. (S)-Hydroxydecanoyl-CoA hydro-lyase (EC 4.2.1.17, 4.2.1.74), encoded by CDC7B_0732 or MetaCyc_GHGE_753_MONOMER or MetaCyc_GHGE_827_MONOMER.
- H2O + trans-dodec-2-enoyl-CoA(4-) <=> (S)-3-hydroxylauroyl-CoA in the intracellular. (S)-3-Hydroxydodecanoyl-CoA hydro-lyase (EC 4.2.1.17, 4.2.1.74), encoded by CDC7B_0732.
- H2O + trans-tetradec-2-enoyl-CoA <=> (S)-3-hydroxytetradecanoyl-CoA in the intracellular. (S)-3-Hydroxytetradecanoyl-CoA hydro-lyase (EC 4.2.1.17, 4.2.1.74), encoded by CDC7B_0732.
- H2O + (E)-hexadec-2-enoyl-CoA <=> (S)-3-hydroxypalmitoyl-CoA in the intracellular. (S)-3-Hydroxyhexadecanoyl-CoA hydro-lyase (EC 4.2.1.17, 4.2.1.74), encoded by CDC7B_0732.
- H2O + palmitoyl-CoA <=> H(+) + palmitate + CoA in the intracellular. Palmitoyl-CoA hydrolase (EC 3.1.2.2, 3.1.2.22), encoded by CDC7B_1367 or CDC7B_0330 or CDC7B_0331 or CDC7B_1709.

Subsystem: Fatty acid elongation